A KEGG organism pathway
Organism: Helicobacter pylori G27 (Prokaryotes > Bacteria > Campylobacterota > Helicobacter)
Genes are placed on KEGG's reference pathway by orthology. The organism may not use every step.

Reactions:
* Ammonia => L-Glutamine. ATP + L-Glutamate + Ammonia <=> ADP + Orthophosphate + L-Glutamine (R00253, EC 6.3.1.2). Catalysed by glutamine synthetase: glnA (HPG27_471).
* L-Glutamine => Carbamoyl phosphate. 2 ATP + L-Glutamine + HCO3- + H2O <=> 2 ADP + Orthophosphate + L-Glutamate + Carbamoyl phosphate (R00575, EC 6.3.5.5). Catalysed by carbamoyl-phosphate synthase large subunit: HPG27_868; carbamoyl-phosphate synthase small subunit: HPG27_1181.
* L-Arginine => L-Ornithine + Urea. L-Arginine + H2O <=> L-Ornithine + Urea (R00551, EC 3.5.3.1). Catalysed by arginase: rocF (HPG27_1460).
* L-Glutamate <=> Ammonia. L-Glutamate + NADP+ + H2O <=> 2-Oxoglutarate + Ammonia + NADPH + H+ (R00248, EC 1.4.1.4). Catalysed by glutamate dehydrogenase (NADP+): HPG27_1017.
* L-Glutamine => Ammonia. L-Glutamine + H2O <=> L-Glutamate + Ammonia (R00256, EC 6.3.5.5). Catalysed by carbamoyl-phosphate synthase large subunit: HPG27_868; carbamoyl-phosphate synthase small subunit: HPG27_1181.
* Urea => Ammonia + HCO3-. Urea + 2 H2O <=> HCO3- + 2 Ammonia (R13420, EC 3.5.1.5). Catalysed by urease subunit alpha: ureB (HPG27_67); urease subunit gamma/beta: ureA (HPG27_68).
* 2-Oxoglutarate => L-Glutamate. L-Aspartate + 2-Oxoglutarate <=> Oxaloacetate + L-Glutamate (R00355, EC 2.6.1.1). Catalysed by aspartate aminotransferase: HPG27_632.

This pathway is Arginine biosynthesis - Helicobacter pylori G27.
KEGG pathway hpg00220
Class: Metabolism > Amino acid metabolism
